One subsystem of EMBL GEMs Arsenophonus symbiont of Lipoptena fortisetosa CB, a genome-scale metabolic model of Arsenophonus symbiont of Lipoptena fortisetosa CB: 3 reactions and 1 gene.
The model file names no subsystems; reactions are grouped by the subsystem or pathway that their identifiers have in BiGG, VMH, KEGG or MetaCyc, so a group may be only a fragment of its pathway.

1. Adenosylhomocysteinase, EC 3.3.1.1
   S-Adenosyl-L-homocysteine + H2O <-> Adenosine + L-Homocysteine  (cytosol)

2. Homocysteine Methyltransferase, EC 2.1.1.10
   L-Homocysteine + S-Methyl-L-methionine -> H+ + 2 L-Methionine  (cytosol)

3. Methionine adenosyltransferase, EC 2.5.1.6
   ATP + H2O + L-Methionine -> S-Adenosyl-L-methionine + Phosphate + Diphosphate  (cytosol)
   Genes: WP_066283284.1

Subsystem: Methionine Metabolism